469616.30 (emmamglass/PATHGENN): genome-scale metabolic model of Fusobacterium mortiferum ATCC 9817
File 469616.30.sbml in the GitHub repository emmamglass/PATHGENN.

The model has 949 reactions, 1048 metabolites and 863 genes. Metabolites by compartment: cytosol 1009, extracellular 39.
The model file names no subsystems; reactions are grouped by the subsystem or pathway that their identifiers have in BiGG, VMH, KEGG or MetaCyc, so a group may be only a fragment of its pathway.

Subsystems (reactions, genes):
- Reactions with no subsystem: 85, 100
- Purine metabolism: 58, 72
- Pyrimidine metabolism: 57, 48
- Exchange and demand reactions: 44, 0
- Fatty acid biosynthesis: 34, 15
- Transport: 34, 0
- Porphyrin and chlorophyll metabolism: 32, 37
- Glycolysis / Gluconeogenesis: 25, 51
- Galactose metabolism: 24, 30
- Lipopolysaccharide biosynthesis: 19, 22
- Glycine, serine and threonine metabolism: 19, 19
- Amino sugar and nucleotide sugar metabolism: 19, 20
- Cysteine and methionine metabolism: 18, 30
- Arginine and proline metabolism: 17, 21
- Pentose and glucuronate interconversions: 16, 26
- Glycerophospholipid metabolism: 16, 14
- Pentose phosphate pathway: 16, 30
- Nicotinate and nicotinamide metabolism: 16, 16
- Folate biosynthesis: 14, 14
- Starch and sucrose metabolism: 14, 32
- Pantothenate and CoA biosynthesis: 14, 14
- One carbon pool by folate: 14, 10
- Phenylalanine, tyrosine and tryptophan biosynthesis: 14, 19
- Alanine, aspartate and glutamate metabolism: 13, 19
- Valine, leucine and isoleucine biosynthesis: 13, 8
- Fructose and mannose metabolism: 11, 31
- Riboflavin metabolism: 11, 15
- Terpenoid backbone biosynthesis: 11, 11
- Methane metabolism: 11, 18
- Lysine biosynthesis: 11, 24
- Drug metabolism - other enzymes: 10, 12
- Phenylalanine metabolism: 9, 21
- Aminobenzoate degradation: 9, 10
- Valine, leucine and isoleucine degradation: 9, 4
- Nitrogen metabolism: 8, 13
- Propanoate metabolism: 8, 14
- Pyruvate metabolism: 8, 11
- Selenocompound metabolism: 8, 24
- Thiamine metabolism: 8, 9
- Glycerolipid metabolism: 7, 9
- Fatty Acid Degradation: 7, 8
- Biotin metabolism: 7, 6
- Glyoxylate and dicarboxylate metabolism: 6, 9
- Peptidoglycan biosynthesis: 6, 9
- Butanoate metabolism: 6, 9
- Glucosinolate biosynthesis: 6, 1
- Primary bile acid biosynthesis: 6, 2
- Cyanoamino acid metabolism: 5, 4
- Glutathione metabolism: 5, 3
- Vitamin B6 metabolism: 4, 3
- Streptomycin biosynthesis: 4, 16
- Sphingolipid metabolism: 4, 12
- Tyrosine metabolism: 4, 4
- D-Glutamine and D-glutamate metabolism: 4, 4
- Lysine degradation: 3, 4
- C5-Branched dibasic acid metabolism: 3, 4
- Benzoate degradation: 3, 5
- fatty acid beta-oxidation II (peroxisome): 3, 4
- Styrene degradation: 3, 5
- Tryptophan metabolism: 3, 6
- Ubiquinone and other terpenoid-quinone biosynthesis: 3, 7
- Taurine and hypotaurine metabolism: 3, 3
- Monoterpenoid biosynthesis: 3, 1
- Butirosin and neomycin biosynthesis: 2, 4
- Sulfur metabolism: 2, 2
- Chloroalkane and chloroalkene degradation: 2, 3
- Histidine metabolism: 2, 5
- Carbon fixation in photosynthetic organisms: 2, 8
- Citrate cycle (TCA cycle): 2, 11
- Ascorbate and aldarate metabolism: 2, 11
- Inositol phosphate metabolism: 2, 2
- molybdenum cofactor biosynthesis: 2, 6
- Carbon fixation pathways in prokaryotes: 2, 2
- beta-Alanine metabolism: 2, 2
- Naphthalene degradation: 2, 2
- Phenylpropanoid biosynthesis: 2, 3
- D-Alanine metabolism: 2, 4
- Limonene and pinene degradation: 2, 2
- Caprolactam degradation: 2, 2
- Aminoacyl-tRNA biosynthesis: 2, 3
- Kdo transfer to lipid IVA III (Chlamydia): 1, 4
- Biosynthesis of ansamycins: 1, 5
- Polyketide sugar unit biosynthesis: 1, 1
- N-Glycan biosynthesis: 1, 2
- Rapoport-Luebering glycolytic shunt: 1, 1
- Biosynthesis of unsaturated fatty acids: 1, 2
- Geraniol degradation: 1, 1
- Synthesis and degradation of ketone bodies: 1, 1
- Steroid hormone biosynthesis: 1, 5
- trehalose degradation I (low osmolarity): 1, 6
- citrate lyase activation: 1, 2
- S-methyl-5'-thioadenosine degradation III: 1, 3
- superpathway of seleno-compound metabolism: 1, 1
- superpathway of (Kdo)2-lipid A biosynthesis: 1, 2
- ribose phosphorylation: 1, 1
- glycerol degradation V: 1, 2
- cyanate degradation: 1, 1
- Fatty acid elongation: 1, 1
- lactose degradation II: 1, 3
- Metabolism of xenobiotics by cytochrome P450: 1, 1
- Penicillin and cephalosporin biosynthesis: 1, 1
- Ether lipid metabolism: 1, 1
- D-Arginine and D-ornithine metabolism: 1, 1
- acetyl-CoA fermentation to butanoate II: 1, 1
- Biosynthesis of vancomycin group antibiotics: 1, 1
- Chlorocyclohexane and chlorobenzene degradation: 1, 1
- L-arginine degradation VII (arginase 3 pathway): 1, 0
- L-proline biosynthesis II (from arginine): 1, 0
- 4-coumarate degradation (anaerobic): 1, 0
- iron reduction and absorption: 1, 0

Biomass reaction Biomass Reaction: 0.4 Protein biosynthesis + 0.15 RNA transcription + 0.05 DNA replication + 0.05 Lipid + 0.2 Cofactor Pool + 20 H2O + 20 ATP => Biomass + 20 ADP + 20 Phosphate